Reactions with no subsystem in Lactobacillus fermentum ATCC 14931
Subsystem of AGORA 1.03 Lactobacillus fermentum ATCC 14931, a genome-scale metabolic model of Lactobacillus fermentum ATCC 14931. It holds 8 reactions and 13 genes.

1. ATP synthase (four protons for one ATP) (ATPS4)
   ADP [cytosol] + 4 H+ [extracellular space] + phosphate [cytosol] => ATP [cytosol] + H2O [cytosol] + 3 H+ [cytosol]
   Genes: 525325.3.peg.882 and 525325.3.peg.883 and 525325.3.peg.884 and 525325.3.peg.885 and 525325.3.peg.886 and 525325.3.peg.887 and 525325.3.peg.888 and 525325.3.peg.889

2. cytochrome oxidase bd (ubiquinol-8: 2 protons) (CYTBD)
   2 H+ [cytosol] + 0.5 O2 [cytosol] + Ubiquinol-8 [cytosol] => H2O [cytosol] + 2 H+ [extracellular space] + Ubiquinone-8 [cytosol]
   Genes: 525325.3.peg.1682 and 525325.3.peg.1683 and 525325.3.peg.1684 and 525325.3.peg.1685

3. hydrogenase (ubiquinone-8: 2 protons) (HYD1)
   Hydrogen [cytosol] + 2 H+ [cytosol] + Ubiquinone-8 [cytosol] => 2 H+ [extracellular space] + Ubiquinol-8 [cytosol]
   Genes: 525325.3.peg.1682

4. NADH dehydrogenase (ubiquinone-8 ) (NADH5)
   H+ + NADH + Ubiquinone-8 => NAD+ + Ubiquinol-8  (cytosol)
   Genes: 525325.3.peg.1264

5. NADH dehydrogenase (demethylmenaquinone-8 & 0 protons) (NADH9)
   2-Demethylmenaquinone 8 + H+ + NADH => 2-Demethylmenaquinol 8 + NAD+  (cytosol)
   Genes: 525325.3.peg.1264

6. biomass525
   0.0078094 acyl carrier protein + 0.092476 Peptidoglycan polymer (n subunits) + 0.50006 L-alanine + 0.0078094 S-Adenosyl-L-methionine + 0.28827 L-argininium(1+) + 0.23468 L-asparagine + 0.23468 L-aspartate(1-) + 40.1701 ATP + 0.0078094 calcium(2+) + 0.0078094 Chloride + 0.0078094 CoA + 0.0078094 Co2+ + 0.12988 CTP + 0.0078094 Cu2+ + 0.08898 L-cysteine + 0.011747 dATP + 0.011747 dCTP + 0.011747 dGTP + DNA replication + 0.011747 dTTP + 0.0078094 FAD + 0.0078094 Fe2+ + 0.0078094 Fe3+ + 0.25601 L-glutamine + 0.25601 L-glutamate(1-) + 0.5958 Glycine + 0.2091 GTP + 34.7965 H2O + 0.092623 L-histidine + 0.28255 L-isoleucine + 0.0078094 potassium + 0.43866 L-leucine + 0.33355 L-lysinium(1+) + 0.14934 L-methionine + 0.0078094 magnesium + 0.0078094 Mn2+ + 0.0078094 NAD+ + 0.0078094 NADP+ + 0.18056 L-phenylalanine + 0.21543 L-proline + Protein biosynthesis + 0.0078094 Pyridoxal 5-phosphate + 0.0078094 Riboflavin + RNA transcription + 0.2097 L-serine + 0.0078094 sulfate + 0.24665 L-threonine + 0.055157 L-tryptophan + 0.13425 L-tyrosine + 0.092476 Undecaprenyl diphosphate + 0.14027 UTP + 0.4116 L-valine + 0.0078094 Zinc => 0.092476 Peptidoglycan polymer (n-1 subunits) + 40 ADP + 0.0078094 apoprotein + Produced biomass + 40 H+ + 39.9922 phosphate + 0.6024 Diphosphate  (cytosol)

7. cytochrome oxidase bd (menaquinol-8: 2 protons) (CYTBD2)
   2 H+ [cytosol] + Menaquinol 8 [cytosol] + 0.5 O2 [cytosol] => H2O [cytosol] + 2 H+ [extracellular space] + Menaquinone 8 [cytosol]
   Genes: 525325.3.peg.1682 and 525325.3.peg.1683

8. NADH dehydrogenase (menaquinone-8 & 0 protons) (NADH10)
   H+ + Menaquinone 8 + NADH => Menaquinol 8 + NAD+  (cytosol)
   Genes: 525325.3.peg.1264

Genes: 525325.3.peg.882, 525325.3.peg.883, 525325.3.peg.884, 525325.3.peg.885, 525325.3.peg.886, 525325.3.peg.887, 525325.3.peg.888, 525325.3.peg.889, 525325.3.peg.1682, 525325.3.peg.1683, 525325.3.peg.1684, 525325.3.peg.1685, 525325.3.peg.1264